Cardiolipin Biosynthesis CL(16:1(9Z)/16:0/18:0/22:6(4Z,7Z,10Z,13Z,16Z,19Z)) (SMP0209582)

Organism: Homo sapiens
Category: Metabolite Pathway / Metabolic

Summary
Cardiolipin (CL) is an important component of the inner mitochondrial membrane where it constitutes about 20% of the total lipid composition. It is essential for the optimal function of numerous enzymes that are involved in mitochondrial energy metabolism (Wikipedia). Cardiolipin biosynthesis occurs mainly in the mitochondria, but there also exists an alternative synthesis route for CDP-diacylglycerol that takes place in the endoplasmic reticulum. This second route may supplement this pathway. All membrane-localized enzymes are coloured dark green in the image. First, dihydroxyacetone phosphate (or glycerone phosphate) from glycolysis is used by the cytosolic enzyme glycerol-3-phosphate dehydrogenase [NAD(+)] to synthesize sn-glycerol 3-phosphate. Second, the mitochondrial outer membrane enzyme glycerol-3-phosphate acyltransferase esterifies an acyl-group to the sn-1 position of sn-glycerol 3-phosphate to form 1-acyl-sn-glycerol 3-phosphate (lysophosphatidic acid or LPA). Third, the enzyme 1-acyl-sn-glycerol-3-phosphate acyltransferase converts LPA into phosphatidic acid (PA or 1,2-diacyl-sn-glycerol 3-phosphate) by esterifying an acyl-group to the sn-2 position of the glycerol backbone. PA is then transferred to the inner mitochondrial membrane to continue cardiolipin synthesis. Fourth, magnesium-dependent phosphatidate cytidylyltransferase catalyzes the conversion of PA into CDP-diacylglycerol. Fifth, CDP-diacylglycerol--glycerol-3-phosphate 3-phosphatidyltransferase synthesizes phosphatidylglycerophosphate (PGP). Sixth, phosphatidylglycerophosphatase and protein-tyrosine phosphatase dephosphorylates PGP to form phosphatidylglycerol (PG). Last, cardiolipin synthase catalyzes the synthesis of cardiolipin by transferring a phosphatidyl group from a second CDP-diacylglycerol to PG. It requires a divalent metal cation cofactor.

Proteins
Glycerol-3-phosphate dehydrogenase [NAD(+)], cytoplasmic (GPD1, P21695); 1-Acyl-sn-glycerol-3-phosphate acyltransferase epsilon (AGPAT5, Q9NUQ2); Phosphatidate cytidylyltransferase 2 (CDS2, O95674); CDP-diacylglycerol--glycerol-3-phosphate 3-phosphatidyltransferase, mitochondrial (PGS1, Q32NB8); Phosphatidylglycerophosphatase and protein-tyrosine phosphatase 1 (PTPMT1, Q8WUK0); Cardiolipin synthase (CRLS1, Q9UJA2); Glycerol-3-phosphate acyltransferase

Genes in the diagram
GPAM

Metabolites
CDP-DG(16:1(9Z)/16:0); CDP-DG(18:0/22:6(4Z,7Z,10Z,13Z,16Z,19Z)); Coenzyme A; Cytidine monophosphate; Cytidine triphosphate; Dihydroxyacetone phosphate; Glycerol 3-phosphate; Hydrogen Ion; LysoPA(16:1(9Z)/0:0); NAD; NADH; PA(16:1(9Z)/16:0); PG(16:0/16:0); PGP(16:1(9Z)/16:0); Phosphate; Pyrophosphate; Water

Reactions among these elements
1. Cytidine triphosphate + PA(16:1(9Z)/16:0) => Pyrophosphate + CDP-DG(16:1(9Z)/16:0); catalysed by Phosphatidate cytidylyltransferase 2 (CDS2)
2. Dihydroxyacetone phosphate + NADH => Glycerol 3-phosphate + NAD; catalysed by Glycerol-3-phosphate dehydrogenase [NAD(+)], cytoplasmic (GPD1)
3. CDP-DG(16:1(9Z)/16:0) + Glycerol 3-phosphate => PGP(16:1(9Z)/16:0) + Cytidine monophosphate; catalysed by CDP-diacylglycerol--glycerol-3-phosphate 3-phosphatidyltransferase, mitochondrial (PGS1)

References
PMID 16678169, PMID 21173190, PMID 22409430, PMID 18238778, PMID 16460752, PMID 24549054, PMID 7772607, PMID 14702039, PMID 17974005